One subsystem of AGORA2 Staphylococcus aureus M0306, a genome-scale metabolic model of Staphylococcus aureus M0306, version 2.01: 4 reactions and 5 genes.

1. 8-amino-7-oxononanoate synthase, EC 2.3.1.47
   L-alanine + proton + Pimeloyl-CoA <=> 8-Amino-7-oxononanoate + Carbon dioxide + Coenzyme A  (cytosol)
   MetaNetX MNXR733

2. adenosylmethionine-8-amino-7-oxononanoate transaminase, EC 2.6.1.62
   8-Amino-7-oxononanoate + S-Adenosyl-L-methionine <=> S-Adenosyl-4-methylthio-2-oxobutanoate + 7,8-Diaminononanoate  (cytosol)
   Genes: 1158521.3.2379.peg
   MetaNetX MNXR700

3. biotin-carboxyl-carrier-protein:carbon-dioxide ligase (ADP-forming)
   Holocarboxylase (biotin covalent bound to Lys residue of apoC) + ATP + Bicarbonate => ADP + Carboxybiotin-carboxyl-carrier protein + proton + hydrogenphosphate  (cytosol)
   Genes: UGQ_RS11525 and unknown gene and UGQ_RS11530 and UGQ_RS11185

4. Biotin synthase, EC 2.8.1.6
   S-Adenosyl-L-methionine + Dethiobiotin + Sulfur => Biotin + 5-Deoxyadenosine + proton + L-methionine  (cytosol)
   Genes: 1158521.3.2378.peg
   MetaNetX MNXR81823

Subsystem: Biotin metabolism